Cardiolipin Biosynthesis CL(22:5(4Z,7Z,10Z,13Z,16Z)/22:5(4Z,7Z,10Z,13Z,16Z)/22:6(4Z,7Z,10Z,13Z,16Z,19Z)/18:1(11Z)) (SMP0095459, PW096480)

Organism: Rattus norvegicus
Category: Metabolic

Summary:
Cardiolipin (CL) is an important component of the inner mitochondrial membrane where it constitutes about 20% of the total lipid composition. It is essential for the optimal function of numerous enzymes that are involved in mitochondrial energy metabolism (Wikipedia). Cardiolipin biosynthesis occurs mainly in the mitochondria, but there also exists an alternative synthesis route for CDP-diacylglycerol that takes place in the endoplasmic reticulum. This second route may supplement this pathway. All membrane-localized enzymes are coloured dark green in the image. First, dihydroxyacetone phosphate (or glycerone phosphate) from glycolysis is used by the cytosolic enzyme glycerol-3-phosphate dehydrogenase [NAD(+)] to synthesize sn-glycerol 3-phosphate. Second, the mitochondrial outer membrane enzyme glycerol-3-phosphate acyltransferase esterifies an acyl-group to the sn-1 position of sn-glycerol 3-phosphate to form 1-acyl-sn-glycerol 3-phosphate (lysophosphatidic acid or LPA). Third, the enzyme 1-acyl-sn-glycerol-3-phosphate acyltransferase converts LPA into phosphatidic acid (PA or 1,2-diacyl-sn-glycerol 3-phosphate) by esterifying an acyl-group to the sn-2 position of the glycerol backbone. PA is then transferred to the inner mitochondrial membrane to continue cardiolipin synthesis. Fourth, magnesium-dependent phosphatidate cytidylyltransferase catalyzes the conversion of PA into CDP-diacylglycerol. Fifth, CDP-diacylglycerol--glycerol-3-phosphate 3-phosphatidyltransferase synthesizes phosphatidylglycerophosphate (PGP). Sixth, phosphatidylglycerophosphatase and protein-tyrosine phosphatase dephosphorylates PGP to form phosphatidylglycerol (PG). Last, cardiolipin synthase catalyzes the synthesis of cardiolipin by transferring a phosphatidyl group from a second CDP-diacylglycerol to PG. It requires a divalent metal cation cofactor.

Proteins:
Phosphatidate cytidylyltransferase (Cds2, G3V8W2); Phosphatidylglycerophosphatase and protein-tyrosine phosphatase 1 (Ptpmt1, G3V7B6); CDP-diacylglycerol--glycerol-3-phosphate 3-phosphatidyltransferase (Pgs1, D4A5W8); Cardiolipin synthase (CMP-forming) (Crls1, Q5U2V5); Glycerol-3-phosphate dehydrogenase [NAD(+)] (Gpd1l, D3ZAP9); Glycerol-3-phosphate acyltransferase 2, mitochondrial (Gpat2, D3ZI76); 1-acylglycerol-3-phosphate O-acyltransferase 1

Metabolites:
CDP-DG(22:5(4Z,7Z,10Z,13Z,16Z)/22:5(4Z,7Z,10Z,13Z,16Z)); CDP-DG(22:6(4Z,7Z,10Z,13Z,16Z,19Z)/18:1(11Z)); CL(22:5(4Z,7Z,10Z,13Z,16Z)/22:5(4Z,7Z,10Z,13Z,16Z)/22:6(4Z,7Z,10Z,13Z,16Z,19Z)/18:1(11Z)); Coenzyme A; Cytidine monophosphate; Cytidine triphosphate; Dihydroxyacetone phosphate; Glycerol 3-phosphate; Hydrogen Ion; LPA(22:5(4Z,7Z,10Z,13Z,16Z)/0:0); NAD; NADH; Osbondoyl-CoA; PA(22:5(4Z,7Z,10Z,13Z,16Z)/22:5(4Z,7Z,10Z,13Z,16Z)); PG(22:5(4Z,7Z,10Z,13Z,16Z)/22:5(4Z,7Z,10Z,13Z,16Z)); PGP(22:5(4Z,7Z,10Z,13Z,16Z)/22:5(4Z,7Z,10Z,13Z,16Z)); Phosphate; Pyrophosphate; Water

Steps:
1. NADH + Dihydroxyacetone phosphate + Hydrogen Ion => NAD + Glycerol 3-phosphate; enzyme: Glycerol-3-phosphate dehydrogenase [NAD(+)], cytoplasmic (Gpd1l)
2. Osbondoyl-CoA + Glycerol 3-phosphate => Coenzyme A + LPA(22:5(4Z,7Z,10Z,13Z,16Z)/0:0); enzyme: Glycerol-3-phosphate acyltransferase 2, mitochondrial (Gpat2)
3. Osbondoyl-CoA + LPA(22:5(4Z,7Z,10Z,13Z,16Z)/0:0) => Coenzyme A + PA(22:5(4Z,7Z,10Z,13Z,16Z)/22:5(4Z,7Z,10Z,13Z,16Z)); enzyme: 1-acylglycerol-3-phosphate O-acyltransferase 1
4. Transport: PA(22:5(4Z,7Z,10Z,13Z,16Z)/22:5(4Z,7Z,10Z,13Z,16Z)) [Mitochondrial Outer Membrane] => PA(22:5(4Z,7Z,10Z,13Z,16Z)/22:5(4Z,7Z,10Z,13Z,16Z)) [Mitochondrial Inner Membrane]
5. Cytidine triphosphate + PA(22:5(4Z,7Z,10Z,13Z,16Z)/22:5(4Z,7Z,10Z,13Z,16Z)) => CDP-DG(22:5(4Z,7Z,10Z,13Z,16Z)/22:5(4Z,7Z,10Z,13Z,16Z)) + Pyrophosphate; enzyme: Phosphatidate cytidylyltransferase (Cds2); EC 2.7.7.41
6. CDP-DG(22:5(4Z,7Z,10Z,13Z,16Z)/22:5(4Z,7Z,10Z,13Z,16Z)) + Glycerol 3-phosphate => Cytidine monophosphate + PGP(22:5(4Z,7Z,10Z,13Z,16Z)/22:5(4Z,7Z,10Z,13Z,16Z)); enzyme: CDP-diacylglycerol--glycerol-3-phosphate 3-phosphatidyltransferase (Pgs1); EC 2.7.8.5
7. Water + PGP(22:5(4Z,7Z,10Z,13Z,16Z)/22:5(4Z,7Z,10Z,13Z,16Z)) => Phosphate + PG(22:5(4Z,7Z,10Z,13Z,16Z)/22:5(4Z,7Z,10Z,13Z,16Z)); enzyme: Phosphatidylglycerophosphatase and protein-tyrosine phosphatase 1 (Ptpmt1)
8. CDP-DG(22:6(4Z,7Z,10Z,13Z,16Z,19Z)/18:1(11Z)) + PG(22:5(4Z,7Z,10Z,13Z,16Z)/22:5(4Z,7Z,10Z,13Z,16Z)) => Cytidine monophosphate + CL(22:5(4Z,7Z,10Z,13Z,16Z)/22:5(4Z,7Z,10Z,13Z,16Z)/22:6(4Z,7Z,10Z,13Z,16Z,19Z)/18:1(11Z)); enzyme: Cardiolipin synthase (CMP-forming) (Crls1)

Linked pathways:
Glycolysis via Dihydroxyacetone phosphate